One subsystem of AGORA2 Turicibacter sp H121, a genome-scale metabolic model of Turicibacter sp H121, version 2.01: 7 reactions and 5 genes.

1. acyl-carrier protein synthase, EC 2.7.8.7
   apoprotein + CoA -> acyl carrier protein + H+ + adenosine 3,5-bismonophosphate(4-)  (cytosol)
   Genes: AT726_RS07530
   MetaNetX MNXR81542

2. Pantothenate Kinase, EC 2.7.1.33
   ATP + (R)-Pantothenate -> D-4-Phosphopantothenate + ADP + H+  (cytosol)
   Genes: AT726_RS07510
   Rhea 16376; KEGG R03018; MetaNetX MNXR103050

3. Phosphopantothenate-Cysteine Ligase, EC 6.3.2.-, 6.3.2.5
   D-4-Phosphopantothenate + ATP + L-cysteine -> N-((R)-4-Phosphopantothenoyl)-L-cysteine + AMP + H+ + Diphosphate  (cytosol)
   Genes: AT726_RS07505
   Rhea 25159; KEGG R04230; MetaNetX MNXR103120

4. Phosphopantothenoylcysteine Decarboxylase, EC 4.1.1.36
   N-((R)-4-Phosphopantothenoyl)-L-cysteine + H+ -> CO2 + Pantetheine 4-phosphate  (cytosol)
   Genes: AT726_RS07505 and AT726_RS07505
   Rhea 16796; KEGG R03269; MetaNetX MNXR103098

5. Phosphopantetheine Adenylyltransferase (Ec 2.7.7.3)
   ATP + H+ + Pantetheine 4-phosphate -> Dephospho-CoA + Diphosphate  (cytosol)
   Genes: AT726_RS01005
   MetaNetX MNXR4514

6. Dephospho Coenzyme A Kinase, EC 2.7.1.24
   ATP + Dephospho-CoA -> ADP + CoA + H+  (cytosol)
   Genes: AT726_RS02660
   Rhea 18248; KEGG R00130; MetaNetX MNXR97762

7. (R)-4-Phosphopantothenate:L-Cysteine Ligase Ec:6.3.2.5
   D-4-Phosphopantothenate + CTP + L-cysteine -> N-((R)-4-Phosphopantothenoyl)-L-cysteine + CMP + H+ + Diphosphate  (cytosol)
   Genes: AT726_RS07505
   MetaNetX MNXR4400

Genes: AT726_RS07530, AT726_RS02660, AT726_RS07510, AT726_RS07505, AT726_RS01005

Subsystem: CoA synthesis